AGORA2 Escherichia coli 180600: Unassigned
Organism: Escherichia coli 180600
5 reactions and 8 genes.

1. Propanoate:CoA ligase (AMP-forming) irreversible
   ATP + proton + Propionate -> Propinol adenylate + Diphosphate  (cytosol)
   Genes: EC180600_RS23780 or WP_001584210.1

2. Propinol Adenylate:Coa Ligase (AMP-Forming) Ec:6.2.1.17 Ec:6.2.1.1
   Propinol adenylate + Coenzyme A <-> AMP + proton + Propanoyl-CoA  (cytosol)
   Genes: WP_001584210.1 or EC180600_RS23780
   MetaNetX MNXR5630

3. ATP:(R)-Glycerate 3-Phosphotransferase Ec:2.7.1.31
   ATP + D-glycerate -> 3-Phospho-D-glycerate + ADP + proton  (cytosol)
   Genes: (EC180600_RS04280 or WP_001299453.1) or (EC180600_RS10450 or WP_001362580.1 or EC180600_RS14595)
   MetaNetX MNXR2756

4. Isocitrate:NADP+ Oxidoreductase (Decarboxylating) Ec:1.1.1.42
   Isocitrate + Nicotinamide adenine dinucleotide phosphate <-> oxalatosuccinate(3-) + proton + Nicotinamide adenine dinucleotide phosphate - reduced  (cytosol)
   Genes: EC180600_RS08040
   KEGG R01899; MetaNetX MNXR105340

5. Oxalosuccinate:NADP+ Oxidoreductase (Decarboxylating) Ec:1.1.1.42
   oxalatosuccinate(3-) + proton -> 2-Oxoglutarate + Carbon dioxide  (cytosol)
   Genes: EC180600_RS08040
   KEGG R00268; MetaNetX MNXR105305

Genes: EC180600_RS08040, WP_001584210.1, EC180600_RS23780, EC180600_RS04280, WP_001299453.1, EC180600_RS10450, WP_001362580.1, EC180600_RS14595